Cardiolipin Biosynthesis CL(i-13:0/i-17:0/i-22:0/a-25:0)[rac] (SMP0457975)

Organism: Homo sapiens
Category: Metabolite Pathway / Metabolic

Reactions among these elements
1. Dihydroxyacetone phosphate + NADH => Glycerol 3-phosphate + NAD; catalyst: Glycerol-3-phosphate dehydrogenase [NAD(+)], cytoplasmic (GPD1)
2. Isotridecanoyl-CoA + Glycerol 3-phosphate => Coenzyme A + LysoPA(i-13:0/0:0); catalyst: Glycerol-3-phosphate acyltransferase (GPAM)
3. LysoPA(i-13:0/0:0) + Isoheptadecanoyl-CoA => PA(i-13:0/i-17:0) + Coenzyme A; catalyst: 1-Acyl-sn-glycerol-3-phosphate acyltransferase epsilon (AGPAT5)
4. Cytidine triphosphate + PA(i-13:0/i-17:0) => Pyrophosphate + CDP-DG(i-13:0/i-17:0); catalyst: Phosphatidate cytidylyltransferase 2 (CDS2)
5. CDP-DG(i-13:0/i-17:0) + Glycerol 3-phosphate => PGP(i-13:0/i-17:0) + Cytidine monophosphate; catalyst: CDP-diacylglycerol--glycerol-3-phosphate 3-phosphatidyltransferase, mitochondrial (PGS1)

Proteins
Glycerol-3-phosphate dehydrogenase [NAD(+)], cytoplasmic (GPD1, P21695); 1-Acyl-sn-glycerol-3-phosphate acyltransferase epsilon (AGPAT5, Q9NUQ2); Phosphatidate cytidylyltransferase 2 (CDS2, O95674); CDP-diacylglycerol--glycerol-3-phosphate 3-phosphatidyltransferase, mitochondrial (PGS1, Q32NB8); Phosphatidylglycerophosphatase and protein-tyrosine phosphatase 1 (PTPMT1, Q8WUK0); Cardiolipin synthase (CRLS1, Q9UJA2); Glycerol-3-phosphate acyltransferase

Genes in the diagram
GPAM

Metabolites
CDP-DG(i-13:0/i-17:0); CDP-DG(i-22:0/a-25:0); Coenzyme A; Cytidine monophosphate; Cytidine triphosphate; Dihydroxyacetone phosphate; Glycerol 3-phosphate; Hydrogen Ion; Isoheptadecanoyl-CoA; Isotridecanoyl-CoA; LysoPA(i-13:0/0:0); NAD; NADH; PA(i-13:0/i-17:0); PG(16:0/16:0); PGP(i-13:0/i-17:0); Phosphate; Pyrophosphate; Water

Summary
Cardiolipin (CL) is an important component of the inner mitochondrial membrane where it constitutes about 20% of the total lipid composition. It is essential for the optimal function of numerous enzymes that are involved in mitochondrial energy metabolism (Wikipedia). Cardiolipin biosynthesis occurs mainly in the mitochondria, but there also exists an alternative synthesis route for CDP-diacylglycerol that takes place in the endoplasmic reticulum. This second route may supplement this pathway. All membrane-localized enzymes are coloured dark green in the image. First, dihydroxyacetone phosphate (or glycerone phosphate) from glycolysis is used by the cytosolic enzyme glycerol-3-phosphate dehydrogenase [NAD(+)] to synthesize sn-glycerol 3-phosphate. Second, the mitochondrial outer membrane enzyme glycerol-3-phosphate acyltransferase esterifies an acyl-group to the sn-1 position of sn-glycerol 3-phosphate to form 1-acyl-sn-glycerol 3-phosphate (lysophosphatidic acid or LPA). Third, the enzyme 1-acyl-sn-glycerol-3-phosphate acyltransferase converts LPA into phosphatidic acid (PA or 1,2-diacyl-sn-glycerol 3-phosphate) by esterifying an acyl-group to the sn-2 position of the glycerol backbone. PA is then transferred to the inner mitochondrial membrane to continue cardiolipin synthesis. Fourth, magnesium-dependent phosphatidate cytidylyltransferase catalyzes the conversion of PA into CDP-diacylglycerol. Fifth, CDP-diacylglycerol--glycerol-3-phosphate 3-phosphatidyltransferase synthesizes phosphatidylglycerophosphate (PGP). Sixth, phosphatidylglycerophosphatase and protein-tyrosine phosphatase dephosphorylates PGP to form phosphatidylglycerol (PG). Last, cardiolipin synthase catalyzes the synthesis of cardiolipin by transferring a phosphatidyl group from a second CDP-diacylglycerol to PG. It requires a divalent metal cation cofactor.

References
PMID 16678169, PMID 21173190, PMID 22409430, PMID 18238778, PMID 16460752, PMID 24549054, PMID 7772607, PMID 14702039, PMID 17974005